MetaCyc:L-phenylalanine biosynthesis III (cytosolic, plants) in an organism or community that the file does not name
Subsystem of Model Exported from COBRA Toolbox (emilpaulitz/PCM), a genome-scale metabolic model of an organism or community that the file does not name. It holds 8 reactions and 4 genes.

- H+, proton + Prephenate + 64.8125 prot_G00218 -> H2O, water + Phenylpyruvate + CO2, carbon dioxide in the chloroplast. prephenate hydro-lyase (decarboxylating; phenylpyruvate-forming) (EC 4.2.1.91, 4.2.1.51), encoded by ATTsu_0_1G17090. Rhea 21648, 21649; KEGG R01373; MetaNetX MNXR151441.
- H2O, water + Phenylpyruvate + CO2, carbon dioxide + 1.7 prot_G00218 -> H+, proton + Prephenate in the chloroplast. prephenate hydro-lyase (decarboxylating; phenylpyruvate-forming) (reversible) (EC 4.2.1.91, 4.2.1.51), encoded by ATTsu_0_1G17090. Rhea 21648, 21649; KEGG R01373; MetaNetX MNXR151441.
- H+, proton + Prephenate + 66.7292 prot_G00590 -> H2O, water + Phenylpyruvate + CO2, carbon dioxide in the chloroplast. prephenate hydro-lyase (decarboxylating; phenylpyruvate-forming) (EC 4.2.1.91, 4.2.1.51), encoded by ATTsu_0_2G27260. Rhea 21648, 21649; KEGG R01373; MetaNetX MNXR151441.
- H2O, water + Phenylpyruvate + CO2, carbon dioxide + 1.75027 prot_G00590 -> H+, proton + Prephenate in the chloroplast. prephenate hydro-lyase (decarboxylating; phenylpyruvate-forming) (reversible) (EC 4.2.1.91, 4.2.1.51), encoded by ATTsu_0_2G27260. Rhea 21648, 21649; KEGG R01373; MetaNetX MNXR151441.
- H+, proton + Prephenate + 61.1372 prot_G00687 -> H2O, water + Phenylpyruvate + CO2, carbon dioxide in the chloroplast. prephenate hydro-lyase (decarboxylating; phenylpyruvate-forming) (EC 4.2.1.91, 4.2.1.51), encoded by ATTsu_0_3G17000. Rhea 21648, 21649; KEGG R01373; MetaNetX MNXR151441.
- H2O, water + Phenylpyruvate + CO2, carbon dioxide + 1.6036 prot_G00687 -> H+, proton + Prephenate in the chloroplast. prephenate hydro-lyase (decarboxylating; phenylpyruvate-forming) (reversible) (EC 4.2.1.91, 4.2.1.51), encoded by ATTsu_0_3G17000. Rhea 21648, 21649; KEGG R01373; MetaNetX MNXR151441.
- H+, proton + Prephenate + 66.3941 prot_G01530 -> H2O, water + Phenylpyruvate + CO2, carbon dioxide in the chloroplast. prephenate hydro-lyase (decarboxylating; phenylpyruvate-forming) (EC 4.2.1.91, 4.2.1.51), encoded by ATTsu_0_5G29530. Rhea 21648, 21649; KEGG R01373; MetaNetX MNXR151441.
- H2O, water + Phenylpyruvate + CO2, carbon dioxide + 1.74148 prot_G01530 -> H+, proton + Prephenate in the chloroplast. prephenate hydro-lyase (decarboxylating; phenylpyruvate-forming) (reversible) (EC 4.2.1.91, 4.2.1.51), encoded by ATTsu_0_5G29530. Rhea 21648, 21649; KEGG R01373; MetaNetX MNXR151441.